SRR9205640.asm1 (Gibbons-Lab/2021_microbiome_course_data): Nucleotide Metabolism
Organism: an organism or community that the file does not name
40 reactions and 16 genes.
The model file names no subsystems; reactions are grouped by the subsystem or pathway that their identifiers have in BiGG, VMH, KEGG or MetaCyc, so a group may be only a fragment of its pathway.

- AMP + Inorganic triphosphate ⇌ ADP + Diphosphate in the cytosol. Adenylate kinase (Inorganic triphosphate) (EC 2.7.4.3), encoded by k141_55_103.
- AMP + Inorganic triphosphate ⇌ ADP + Diphosphate in the cytosol. Adenylate kinase (Inorganic triphosphate), encoded by k141_55_103.
- 5-amino-1-(5-phospho-D-ribosyl)imidazole + ATP + Bicarbonate → 5-amino-1-(5-phospho-D-ribosyl)imidazole-4-carboxylate + ADP + H+ + Phosphate in the cytosol. NCAIR synthetase and NCAIR mutase, encoded by k141_2_30.
- L-Aspartate + Carbamoyl phosphate → N-Carbamoyl-L-aspartate + H+ + Phosphate in the cytosol. Aspartate carbamoyltransferase, encoded by k141_4_504.
- ATP + Pyridoxamine → ADP + Pyridoxamine 5'-phosphate + H+ in the cytosol. ATP pyridoxal 5'-phosphotransferase, encoded by k141_5_20.
- Cytidine + DTTP ⇌ CMP + DTDP + H+ in the cytosol. DTTP cytidine 5'-phosphotransferase, encoded by k141_13_271.
- CMP + H2O + H+ → Ammonium + UMP in the cytosol. CMP deaminase (EC 3.5.4.12), encoded by k141_22_140 or k141_56_131.
- ATP + Ammonium + UTP → ADP + CTP + 2 H+ + Phosphate in the cytosol. CTP synthase  NH3 (EC 6.3.4.2), encoded by k141_17_131.
- ATP + Cytidine → ADP + CMP + H+ in the cytosol. Cytidine kinase (ATP), encoded by k141_13_271.
- Cytidine + GTP → CMP + GDP + H+ in the cytosol. Cytidine kinase (GTP), encoded by k141_13_271.
- Cytidine + DGTP ⇌ CMP + DGDP + H+ in the cytosol. Cytidylate kinase (dCMP,dGTP), encoded by k141_13_271.
- Cytidine + DATP → CMP + DADP + H+ in the cytosol. DATP cytidine 5'-phosphotransferase, encoded by k141_13_271.
- DATP + Uridine → DADP + UMP + H+ in the cytosol. DATP uridine 5'-phosphotransferase, encoded by k141_13_271.
- Cytidine + DCTP → CMP + DCDP + H+ in the cytosol. DCTP cytidine 5'-phosphotransferase, encoded by k141_13_271.
- DGTP + Uridine → DGDP + UMP + H+ in the cytosol. DGTP uridine 5'-phosphotransferase, encoded by k141_13_271.
- (S)-Dihydroorotate + Nicotinamide adenine dinucleotide → H+ + Nicotinamide adenine dinucleotide - reduced + Orotate in the cytosol. Dihydoorotic acid dehydrogenase NAD, encoded by k141_17_293 and k141_17_294.
- DTTP + Uridine → DTDP + UMP + H+ in the cytosol. DTTP uridine 5'-phosphotransferase, encoded by k141_13_271.
- Cytidine + DUTP → CMP + DUDP + H+ in the cytosol. DUTP cytidine 5'-phosphotransferase, encoded by k141_13_271.
- DUTP + Uridine → DUDP + UMP + H+ in the cytosol. DUTP uridine 5'-phosphotransferase, encoded by k141_13_271.
- ATP + L-Glutamate + TRNA (Glu) → AMP + L-Glutamyl-tRNA(Glu) + Diphosphate in the cytosol. Glutamyl-tRNA synthetase, encoded by k141_19_73.
- 5-Methylcytosine + H2O + H+ → Ammonium + Thymine in the cytosol. 5-Methylcytosine aminohydrolase (EC 3.5.4.1), encoded by k141_61_174.
- Adenosine + Phosphate ⇌ Adenine + Alpha-D-Ribose 1-phosphate in the cytosol. Purine-nucleoside phosphorylase (Adenosine), encoded by k141_55_21.
- Deoxyadenosine + Phosphate ⇌ 2-Deoxy-D-ribose 1-phosphate + Adenine in the cytosol. Purine-nucleoside phosphorylase (Deoxyadenosine), encoded by k141_55_21.
- Deoxyuridine + Phosphate ⇌ 2-Deoxy-D-ribose 1-phosphate + Uracil in the cytosol. Deoxyuridine phosphorylase, encoded by k141_55_21.
- Deoxyguanosine + Phosphate ⇌ 2-Deoxy-D-ribose 1-phosphate + Guanine in the cytosol. Purine-nucleoside phosphorylase (Deoxyguanosine), encoded by k141_55_21.
- Deoxyinosine + Phosphate ⇌ 2-Deoxy-D-ribose 1-phosphate + Hypoxanthine in the cytosol. Purine-nucleoside phosphorylase (Deoxyinosine), encoded by k141_55_21.
- Inosine + Phosphate ⇌ Hypoxanthine + Alpha-D-Ribose 1-phosphate in the cytosol. Purine-nucleoside phosphorylase (Inosine), encoded by k141_55_21.
- Phosphate + Xanthosine ⇌ Alpha-D-Ribose 1-phosphate + Xanthine in the cytosol. Purine-nucleoside phosphorylase (Xanthosine), encoded by k141_55_21.
- Cytidine + Phosphate ⇌ Cytosine + Alpha-D-Ribose 1-phosphate in the cytosol. Pyrimidine-nucleoside phosphorylase (cytosine), no gene assigned.
- Guanosine + Phosphate → Guanine + Alpha-D-Ribose 1-phosphate in the cytosol. Purine-nucleoside phosphorylase (Guanosine), encoded by k141_55_21.
- ATP + Thymidine → ADP + DTMP + H+ in the cytosol. Thymidine kinase (ATP:thymidine), encoded by k141_66_9.
- Cytidine + UTP → CMP + UDP + H+ in the cytosol. UTP cytidine 5'-phosphotransferase, encoded by k141_13_271.
- DCTP + Uridine → DCDP + UMP + H+ in the cytosol. DCTP uridine 5'-phosphotransferase, encoded by k141_13_271.
- Uridine + UTP → UDP + UMP + H+ in the cytosol. UTP uridine 5'-phosphotransferase, encoded by k141_13_271.
- ATP + Uridine → ADP + UMP + H+ in the cytosol. Uridine kinase (ATP:Uridine), encoded by k141_13_271.
- GTP + Uridine → GDP + UMP + H+ in the cytosol. Uridine kinase (GTP:Uridine), encoded by k141_13_271.
- ITP + Uridine → IDP + UMP + H+ in the cytosol. Uridine kinase (ITP:Uridine), encoded by k141_13_271.
- Cytidine + ITP → CMP + IDP + H+ in the cytosol. ITP cytidine 5'-phosphotransferase, encoded by k141_41_166.
- ATP + Deoxyuridine → ADP + DUMP + H+ in the cytosol. Deoxyuridine kinase (ATP:Deoxyuridine), encoded by k141_66_9.
- DUMP + H2O → Deoxyuridine + Phosphate in the cytosol. 5'-nucleotidase (dUMP), encoded by k141_66_9 or k141_66_90.